nucleoside and nucleotide degradation (archaea) in an organism or community that the file does not name
Subsystem of Generated by homology with MetaCyc database (JunGeng/Microbiota-D3), a genome-scale metabolic model of an organism or community that the file does not name. It holds 3 reactions and 2 genes.

reaction | equation | compartment | EC | gene rule | PMID
RXN0-5199: guanosine phosphorylase | guanosine + phosphate <-> guanine + alpha-D-ribose-1-phosphate | system | 2.4.2.15, 2.4.2.1 | WP_022361080.1 | -
ADENPHOSPHOR-RXN: adenosine phosphorylase | adenosine + phosphate <-> adenine + alpha-D-ribose-1-phosphate | system | 2.4.2.1 | WP_022361080.1 | -
URPHOS-RXN: uridine phosphorylase | phosphate + uridine <-> alpha-D-ribose-1-phosphate + uracil | system | 2.4.2.2, 2.4.2.3 | WP_008119824.1 | -